Ascorbate and aldarate metabolism in Lacticaseibacillus paracasei ATCC 334
Subsystem of Lactobacillus casei ATCC 334 (Tjmoutinho/Lactobacillus), a genome-scale metabolic model of Lacticaseibacillus paracasei ATCC 334. It holds 3 reactions and 5 genes.
The model file names no subsystems; reactions are grouped by the subsystem or pathway that their identifiers have in BiGG, VMH, KEGG or MetaCyc, so a group may be only a fragment of its pathway.

1. galactarate hydro-lyase (5-dehydro-4-deoxy-D-glucarate-forming) (rxn03887_c), EC 4.2.1.42
   D-Mucic acid → H2O + 5-Dehydro-4-deoxy-D-glucarate  (cytosol)
   Genes: 321967_._11_._peg_._1069 or 321967_._11_._peg_._1976 or 321967_._11_._peg_._2018

2. L-ascorbate 6-phosphate lactonase (rxn07492_c), EC 3.1.1.-
   H2O + L-Ascorbate 6-phosphate → 3-keto-L-gulonate-6-phosphate  (cytosol)
   Genes: 321967_._11_._peg_._2685

3. rxn07493 (rxn07493_c), EC 2.7.7.-, 2.7.7.69
   Phosphate + H+ + GDP-L-galactose ⇌ GDP + L-Galactose 1-phosphate  (cytosol)
   Genes: 321967_._11_._peg_._1363

Genes: 321967_._11_._peg_._1069, 321967_._11_._peg_._1976, 321967_._11_._peg_._2018, 321967_._11_._peg_._2685, 321967_._11_._peg_._1363